# Biosynthesis of secondary metabolites - Psychroflexus torquis (part 2 of 2)
KEGG pathway ptq01110
Organism: Psychroflexus torquis (Prokaryotes > Bacteria > Bacteroidota > Psychroflexus)
Derived from the reference map by orthology, which does not show that the pathway is active here.

Further reactions:
- L-Serine <=> O-Acetyl-L-serine. L-Serine + Acetyl-CoA <=> O-Acetyl-L-serine + CoA (R00586, EC 2.3.1.30). Catalysed by serine O-acetyltransferase: P700755_002084, P700755_003925.
- Canthaxanthin <=> Phoenicoxanthin. Canthaxanthin + 2 Reduced ferredoxin + H+ + Oxygen <=> Phoenicoxanthin + 2 Oxidized ferredoxin + H2O (R07568, EC 1.14.15.24). Catalysed by beta-carotene 3-hydroxylase: P700755_000614.
- Phoenicoxanthin <=> Astaxanthin. Phoenicoxanthin + 2 Reduced ferredoxin + H+ + Oxygen <=> Astaxanthin + 2 Oxidized ferredoxin + H2O (R07572, EC 1.14.15.24). Catalysed by beta-carotene 3-hydroxylase: P700755_000614.
- L-Arogenate <=> L-Phenylalanine. L-Arogenate <=> L-Phenylalanine + H2O + CO2 (R00691, EC 4.2.1.51). Catalysed by prephenate dehydratase: P700755_001673.
- L-Histidine => Hercynine. L-Histidine + 3 S-Adenosyl-L-methionine + H+ <=> Hercynine + 3 S-Adenosyl-L-homocysteine (R01169, EC 2.1.1.44). Catalysed by L-histidine Nalpha-methyltransferase: P700755_003062.
- trans,trans-Farnesyl diphosphate <=> di-trans,poly-cis-Undecaprenyl diphosphate. trans,trans-Farnesyl diphosphate + 8 Isopentenyl diphosphate <=> di-trans,poly-cis-Undecaprenyl diphosphate + 8 Diphosphate (R06447, EC 2.5.1.31). Catalysed by undecaprenyl diphosphate synthase: P700755_001687.
- trans,trans-Farnesyl diphosphate <=> all-trans-Octaprenyl diphosphate. trans,trans-Farnesyl diphosphate + 5 Isopentenyl diphosphate <=> all-trans-Octaprenyl diphosphate + 5 Diphosphate (R09248, EC 2.5.1.90). Catalysed by octaprenyl-diphosphate synthase: P700755_003144.
- S-Farnesyl protein <=> Protein C-terminal S-farnesyl-L-cysteine. S-Farnesyl protein + H2O <=> Protein C-terminal S-farnesyl-L-cysteine + Peptide (R09845, EC 3.4.24.84). Catalysed by STE24 endopeptidase: P700755_000532.
- Acyl-carrier protein + Malonyl-CoA <=> Malonyl-[acyl-carrier protein]. Malonyl-CoA + Acyl-carrier protein <=> CoA + Malonyl-[acyl-carrier protein] (R01626, EC 2.3.1.39). Catalysed by [acyl-carrier-protein] S-malonyltransferase: P700755_002547.
- Acetyl-CoA <=> Malonyl-CoA. ATP + Acetyl-CoA + HCO3- <=> ADP + Orthophosphate + Malonyl-CoA (R00742, EC 6.4.1.2). Catalysed by acetyl-CoA carboxylase, biotin carboxylase subunit: P700755_001984; acetyl-CoA carboxylase carboxyl transferase subunit alpha: P700755_002607; acetyl-CoA carboxylase carboxyl transferase subunit beta: P700755_000085; acetyl-CoA carboxylase biotin carboxyl carrier protein: P700755_001985.
- Acetaldehyde <=> Acetate. Acetaldehyde + NAD+ + H2O <=> Acetate + NADH + H+ (R00710, EC 1.2.1.3). Catalysed by aldehyde dehydrogenase (NAD+): P700755_003575.
- Acetate <=> Acetyl-CoA. ATP + Acetate + CoA <=> AMP + Diphosphate + Acetyl-CoA (R00235, EC 6.2.1.1). Catalysed by acetyl-CoA synthetase: P700755_003362.
- Propanoyl-CoA + Acetyl-CoA <=> 2-Methylacetoacetyl-CoA. Propanoyl-CoA + Acetyl-CoA <=> CoA + 2-Methylacetoacetyl-CoA (R00927, EC 2.3.1.16). Catalysed by acetyl-CoA acyltransferase: P700755_003620.
- cis-beta-D-Glucosyl-2-hydroxycinnamate <=> cis-2-Hydroxycinnamate. cis-beta-D-Glucosyl-2-hydroxycinnamate + H2O <=> cis-2-Hydroxycinnamate + D-Glucose (R04998, EC 3.2.1.21). Catalysed by beta-glucosidase: P700755_001556.
- Acetaldehyde <=> Acetate. Acetaldehyde + NADP+ + H2O <=> Acetate + NADPH + H+ (R00711, EC 1.2.1.-). Catalysed by aldehyde dehydrogenase: P700755_000173, P700755_001767.
- Malonyl-CoA <=> Dodecanoyl-[acyl-carrier protein]. Malonyl-CoA + Acetyl-CoA <=> Dodecanoyl-[acyl-carrier protein] (R11671). Catalysed by 3-oxoacyl-[acyl-carrier protein] reductase: P700755_003869; enoyl-[acyl-carrier protein] reductase I: P700755_000564, P700755_003928; [acyl-carrier-protein] S-malonyltransferase: P700755_002547.
- L-Aspartate <=> Oxaloacetate. L-Aspartate + 2-Oxoglutarate <=> Oxaloacetate + L-Glutamate (R00355, EC 2.6.1.1). Catalysed by aspartate aminotransferase: P700755_000395, P700755_002698.
- Oxaloacetate <=> Phosphoenolpyruvate. ATP + Oxaloacetate <=> ADP + Phosphoenolpyruvate + CO2 (R00341, EC 4.1.1.49). Catalysed by phosphoenolpyruvate carboxykinase (ATP): P700755_001043.
- Pyruvate <=> Phosphoenolpyruvate. ATP + Pyruvate <=> ADP + Phosphoenolpyruvate (R00200, EC 2.7.1.40). Catalysed by pyruvate kinase: P700755_002072.
- Pyruvate <=> Acetyl-CoA. Pyruvate + CoA + NAD+ <=> Acetyl-CoA + CO2 + NADH + H+ (R00209, EC 1.2.1.104). Catalysed by pyruvate dehydrogenase E1 component subunit alpha: P700755_002513; pyruvate dehydrogenase E1 component subunit beta: P700755_003072; dihydrolipoyl dehydrogenase: P700755_003260, P700755_003352; pyruvate dehydrogenase E2 component (dihydrolipoyllysine-residue acetyltransferase): P700755_002514.
- Sinapyl alcohol <=> Syringyl lignin (R03919, EC 1.11.1.21). Catalysed by catalase-peroxidase: P700755_000288, P700755_002059.
- L-Tyrosine <=> 3-(4-Hydroxyphenyl)pyruvate. L-Tyrosine + 2-Oxoglutarate <=> 3-(4-Hydroxyphenyl)pyruvate + L-Glutamate (R00734, EC 2.6.1.1, 2.6.1.9). Catalysed by aspartate aminotransferase: P700755_000395, P700755_002698; histidinol-phosphate aminotransferase: P700755_003864.
- Coniferyl alcohol <=> Guaiacyl lignin (R02596, EC 1.11.1.21). Catalysed by catalase-peroxidase: P700755_000288, P700755_002059.
- 4-Coumaryl alcohol <=> p-Hydroxyphenyl lignin (R04007, EC 1.11.1.21). Catalysed by catalase-peroxidase: P700755_000288, P700755_002059.
- all-trans-Neurosporene <=> beta-Zeacarotene (R04801, EC 5.5.1.19). Catalysed by lycopene beta-cyclase: P700755_000617, P700755_001416.
- Dimethylallyl diphosphate <=> tRNA containing 6-isopentenyladenosine. Dimethylallyl diphosphate + tRNA adenine <=> Diphosphate + tRNA containing 6-isopentenyladenosine (R01122, EC 2.5.1.75). Catalysed by tRNA dimethylallyltransferase: P700755_000553.
- 2-Oxoglutarate <=> Succinyl-CoA. 2-Oxoglutarate + CoA + NAD+ <=> Succinyl-CoA + CO2 + NADH + H+ (R08549, EC 1.2.1.105). Catalysed by 2-oxoglutarate dehydrogenase E1 component: P700755_002441; dihydrolipoyl dehydrogenase: P700755_003260, P700755_003352; 2-oxoglutarate dehydrogenase E2 component (dihydrolipoamide succinyltransferase): P700755_000789, P700755_002442, P700755_003187.
- L-Glutamate <=> 2-Oxoglutarate. 2 L-Glutamate + NADP+ <=> L-Glutamine + 2-Oxoglutarate + NADPH + H+ (R00114, EC 1.4.1.13). Catalysed by glutamate synthase (NADPH) large chain: P700755_002921; glutamate synthase (NADPH) small chain: P700755_002922.
- L-Glutamate <=> L-Glutamyl 5-phosphate. ATP + L-Glutamate <=> ADP + L-Glutamyl 5-phosphate (R00239, EC 2.7.2.11). Catalysed by glutamate 5-kinase: P700755_000134.
- N-Acetyl-L-glutamate <=> N-Acetyl-L-glutamate 5-phosphate. ATP + N-Acetyl-L-glutamate <=> ADP + N-Acetyl-L-glutamate 5-phosphate (R02649, EC 2.7.2.8). Catalysed by acetylglutamate kinase: P700755_000056.
- Uroporphyrinogen I <=> Coproporphyrinogen I. Uroporphyrinogen I <=> Coproporphyrinogen I + 4 CO2 (R04972, EC 4.1.1.37). Catalysed by uroporphyrinogen decarboxylase: P700755_002105.
- Protoporphyrin <=> Magnesium protoporphyrin. ATP + Protoporphyrin + Magnesium cation + H2O <=> ADP + Orthophosphate + Magnesium protoporphyrin + 2 H+ (R03877, EC 6.6.1.1). Catalysed by magnesium chelatase subunit I: P700755_002505.
- Heme <=> Heme O. Heme + H2O + trans,trans-Farnesyl diphosphate <=> Heme O + Diphosphate (R07411, EC 2.5.1.141). Catalysed by heme o synthase: P700755_002183.
- Heme O <=> Heme A. Heme O + H2O + 2 Acceptor <=> Heme A + 2 Reduced acceptor (R07412, EC 1.17.99.9). Catalysed by heme a synthase: P700755_000642.
- 3-Phospho-D-glycerate <=> 3-Phospho-D-glyceroyl phosphate. ATP + 3-Phospho-D-glycerate <=> ADP + 3-Phospho-D-glyceroyl phosphate (R01512, EC 2.7.2.3). Catalysed by phosphoglycerate kinase: P700755_001887.
- 3-Phospho-D-glycerate <=> 3-Phosphonooxypyruvate. 3-Phospho-D-glycerate + NAD+ <=> 3-Phosphonooxypyruvate + NADH + H+ (R01513, EC 1.1.1.95). Catalysed by D-3-phosphoglycerate dehydrogenase / 2-oxoglutarate reductase: P700755_001066, P700755_001319, P700755_003849.
- L-Serine <=> Pyruvate. L-Serine <=> Pyruvate + Ammonia (R00220, EC 4.3.1.17, 4.3.1.19). Catalysed by L-serine dehydratase: P700755_000363, P700755_002873; threonine dehydratase: P700755_000063.
- O-Phospho-L-serine <=> 3-Phosphonooxypyruvate. O-Phospho-L-serine + 2-Oxoglutarate <=> 3-Phosphonooxypyruvate + L-Glutamate (R04173, EC 2.6.1.52). Catalysed by phosphoserine aminotransferase: P700755_003848.
- L-Serine <=> L-Cysteine. L-Serine + Hydrogen sulfide <=> L-Cysteine + H2O (R00891, EC 4.2.1.22). Catalysed by cystathionine beta-synthase: P700755_000665, P700755_003414.
- L-Serine <=> L-Cystathionine. L-Serine + L-Homocysteine <=> L-Cystathionine + H2O (R01290, EC 4.2.1.22). Catalysed by cystathionine beta-synthase: P700755_000665, P700755_003414.
- L-Cystathionine <=> L-Homocysteine. L-Cystathionine + H2O <=> L-Homocysteine + Ammonia + Pyruvate (R01286, EC 4.4.1.13). Catalysed by cysteine-S-conjugate beta-lyase: P700755_003609.
- 2-(2'-Methylthio)ethylmalic acid <=> 3-(2'-Methylthio)ethylmalic acid (R08620, EC 4.2.1.170). Catalysed by 3-isopropylmalate/(R)-2-methylmalate dehydratase large subunit: P700755_000051.
- 2-Oxo-5-methylthiopentanoic acid <=> Homomethionine. 2-Oxo-5-methylthiopentanoic acid + L-Amino acid <=> Homomethionine + 2-Oxo acid (R08622, EC 2.6.1.-). Catalysed by branched-chain amino acid aminotransferase: P700755_002557, P700755_003701.
- D-Glycerate <=> 2-Phospho-D-glycerate. D-Glycerate + ATP <=> 2-Phospho-D-glycerate + ADP (R08572, EC 2.7.1.165). Catalysed by glycerate 2-kinase: P700755_001194.
- 2-Phospho-D-glycerate <=> Phosphoenolpyruvate. 2-Phospho-D-glycerate <=> Phosphoenolpyruvate + H2O (R00658, EC 4.2.1.11). Catalysed by enolase 1/2/3: P700755_000986.
- 2-Phospho-D-glycerate <=> 3-Phospho-D-glycerate (R01518, EC 5.4.2.11, 5.4.2.12). Catalysed by 2,3-bisphosphoglycerate-dependent phosphoglycerate mutase: P700755_000542; 2,3-bisphosphoglycerate-independent phosphoglycerate mutase: P700755_000607.
- Ammonia <=> L-Glutamine. L-Glutamine + H2O <=> L-Glutamate + Ammonia (R00256, EC 3.5.1.2, 6.3.5.5). Catalysed by glutaminase: P700755_000591; carbamoyl-phosphate synthase large subunit: P700755_003890; carbamoyl-phosphate synthase small subunit: P700755_000988.
- L-Proline <=> (S)-1-Pyrroline-5-carboxylate. L-Proline + NAD+ <=> (S)-1-Pyrroline-5-carboxylate + NADH + H+ (R01248, EC 1.5.1.2). Catalysed by pyrroline-5-carboxylate reductase: P700755_000059, P700755_000133.
- L-Proline <=> (S)-1-Pyrroline-5-carboxylate. L-Proline + NADP+ <=> (S)-1-Pyrroline-5-carboxylate + NADPH + H+ (R01251, EC 1.5.1.2). Catalysed by pyrroline-5-carboxylate reductase: P700755_000059, P700755_000133.
- L-Proline <=> (S)-1-Pyrroline-5-carboxylate. L-Proline + Quinone <=> (S)-1-Pyrroline-5-carboxylate + Hydroquinone (R01253, EC 1.5.5.2). Catalysed by proline dehydrogenase: P700755_000452.
- ATP + Glycerol <=> ADP + sn-Glycerol 3-phosphate (R00847, EC 2.7.1.30). Catalysed by glycerol kinase: P700755_001821.
- Links D-Glyceraldehyde and D-Glycerate. D-Glyceraldehyde + NAD+ + H2O <=> D-Glycerate + NADH + H+ (R01752, EC 1.2.1.3). Catalysed by aldehyde dehydrogenase (NAD+): P700755_003575.
- CDP-diacylglycerol <=> Phosphatidylserine. CDP-diacylglycerol + L-Serine <=> CMP + Phosphatidylserine (R01800, EC 2.7.8.8). Catalysed by CDP-diacylglycerol---serine O-phosphatidyltransferase: P700755_002883.
- Phosphatidylserine <=> Phosphatidylethanolamine. Phosphatidylserine <=> Phosphatidylethanolamine + CO2 (R02055, EC 4.1.1.65). Catalysed by phosphatidylserine decarboxylase: P700755_000390.
- Phosphatidate <=> CDP-diacylglycerol. CTP + Phosphatidate <=> Diphosphate + CDP-diacylglycerol (R01799, EC 2.7.7.41). Catalysed by phosphatidate cytidylyltransferase: P700755_000389.
- Phosphatidate <=> 1-Acyl-sn-glycerol 3-phosphate. Phosphatidate + CoA <=> 1-Acyl-sn-glycerol 3-phosphate + Acyl-CoA (R02241, EC 2.3.1.51). Catalysed by 1-acyl-sn-glycerol-3-phosphate acyltransferase: P700755_001571, P700755_001976.
- 1,2-Diacyl-sn-glycerol <=> Phosphatidate. ATP + 1,2-Diacyl-sn-glycerol <=> ADP + Phosphatidate (R02240, EC 2.7.1.107). Catalysed by diacylglycerol kinase (ATP): P700755_003613.
- Phosphatidylcholine <=> (9Z,12Z,15Z)-Octadecatrienoic acid. Phosphatidylcholine + H2O <=> 1-Acyl-sn-glycero-3-phosphocholine + (9Z,12Z,15Z)-Octadecatrienoic acid (R07859, EC 3.1.1.4). Catalysed by phospholipase A1/A2: P700755_000039.
- Phosphatidylcholine <=> (9Z,12Z,15Z)-Octadecatrienoic acid. Phosphatidylcholine + H2O <=> 2-Acyl-sn-glycero-3-phosphocholine + (9Z,12Z,15Z)-Octadecatrienoic acid (R07860, EC 3.1.1.32). Catalysed by phospholipase A1/A2: P700755_000039.
- ADP <=> ATP. ATP + NDP <=> ADP + Nucleoside triphosphate (R00331, EC 2.7.4.6). Catalysed by nucleoside-diphosphate kinase: P700755_000536.
- L-Ornithine <=> L-Glutamate 5-semialdehyde. L-Ornithine + 2-Oxoglutarate <=> L-Glutamate 5-semialdehyde + L-Glutamate (R00667, EC 2.6.1.13). Catalysed by ornithine--oxo-acid transaminase: P700755_003268.
- L-Glutamate 5-semialdehyde <=> L-Glutamyl 5-phosphate. L-Glutamate 5-semialdehyde + Orthophosphate + NADP+ <=> L-Glutamyl 5-phosphate + NADPH + H+ (R03313, EC 1.2.1.41). Catalysed by glutamate-5-semialdehyde dehydrogenase: P700755_000135.
- N-Acetyl-L-glutamate 5-semialdehyde <=> N-Acetyl-L-glutamate 5-phosphate. N-Acetyl-L-glutamate 5-semialdehyde + Orthophosphate + NADP+ <=> N-Acetyl-L-glutamate 5-phosphate + NADPH + H+ (R03443, EC 1.2.1.38). Catalysed by N-acetyl-gamma-glutamyl-phosphate reductase: P700755_000060.
- S-Adenosylmethioninamine + Putrescine <=> Spermidine. S-Adenosylmethioninamine + Putrescine <=> 5'-Methylthioadenosine + Spermidine (R01920, EC 2.5.1.16). Catalysed by spermidine synthase: P700755_000224.
- sn-Glycerol 3-phosphate <=> Glycerone phosphate. sn-Glycerol 3-phosphate + NAD+ <=> Glycerone phosphate + NADH + H+ (R00842, EC 1.1.1.94). Catalysed by glycerol-3-phosphate dehydrogenase (NAD(P)+): P700755_001698.
- sn-Glycerol 3-phosphate <=> Glycerone phosphate. sn-Glycerol 3-phosphate + NADP+ <=> Glycerone phosphate + NADPH + H+ (R00844, EC 1.1.1.94). Catalysed by glycerol-3-phosphate dehydrogenase (NAD(P)+): P700755_001698.
- sn-Glycerol 3-phosphate <=> Glycerone phosphate. sn-Glycerol 3-phosphate + FAD <=> Glycerone phosphate + FADH2 (R00848, EC 1.1.5.3). Catalysed by glycerol-3-phosphate dehydrogenase: P700755_001820.
- D-Ribulose 5-phosphate <=> D-Xylulose 5-phosphate (R01529, EC 5.1.3.1). Catalysed by ribulose-phosphate 3-epimerase: P700755_003105.
- 2-Polyprenyl-6-methoxy-1,4-benzoquinone <=> 2-Polyprenyl-3-methyl-6-methoxy-1,4-benzoquinone. 2-Polyprenyl-6-methoxy-1,4-benzoquinone + S-Adenosyl-L-methionine <=> 2-Polyprenyl-3-methyl-6-methoxy-1,4-benzoquinone + S-Adenosyl-L-homocysteine (R08774). Catalysed by demethylmenaquinone methyltransferase / 2-methoxy-6-polyprenyl-1,4-benzoquinol methylase: P700755_000080.
- D-Fructose 6-phosphate <=> D-Fructose 1,6-bisphosphate. ATP + D-Fructose 6-phosphate <=> ADP + D-Fructose 1,6-bisphosphate (R00756, EC 2.7.1.11). Catalysed by 6-phosphofructokinase 1: P700755_003514.
- D-Fructose 1,6-bisphosphate <=> Glycerone phosphate + D-Glyceraldehyde 3-phosphate (R01068, EC 4.1.2.13). Catalysed by fructose-bisphosphate aldolase, class II: P700755_000084.
- D-Glyceraldehyde 3-phosphate <=> Glycerone phosphate (R01015, EC 5.3.1.1). Catalysed by triosephosphate isomerase (TIM): P700755_003601.
- D-Glyceraldehyde 3-phosphate <=> 3-Phospho-D-glyceroyl phosphate. D-Glyceraldehyde 3-phosphate + Orthophosphate + NAD+ <=> 3-Phospho-D-glyceroyl phosphate + NADH + H+ (R01061, EC 1.2.1.12). Catalysed by glyceraldehyde 3-phosphate dehydrogenase (phosphorylating): P700755_000107, P700755_003349, P700755_003515.
- D-Glyceraldehyde 3-phosphate + D-Fructose 6-phosphate <=> D-Erythrose 4-phosphate + D-Xylulose 5-phosphate. D-Fructose 6-phosphate + D-Glyceraldehyde 3-phosphate <=> D-Erythrose 4-phosphate + D-Xylulose 5-phosphate (R01067, EC 2.2.1.1). Catalysed by transketolase: P700755_002610, P700755_002611.
- D-Glyceraldehyde 3-phosphate + Sedoheptulose 7-phosphate <=> D-Xylulose 5-phosphate + D-Ribose 5-phosphate. Sedoheptulose 7-phosphate + D-Glyceraldehyde 3-phosphate <=> D-Ribose 5-phosphate + D-Xylulose 5-phosphate (R01641, EC 2.2.1.1). Catalysed by transketolase: P700755_002610, P700755_002611.
- D-Ribose 5-phosphate <=> 5-Phospho-alpha-D-ribose 1-diphosphate. ATP + D-Ribose 5-phosphate <=> AMP + 5-Phospho-alpha-D-ribose 1-diphosphate (R01049, EC 2.7.6.1). Catalysed by ribose-phosphate pyrophosphokinase: P700755_001519.
- D-Ribose 5-phosphate <=> D-Ribulose 5-phosphate (R01056, EC 5.3.1.6). Catalysed by ribose 5-phosphate isomerase B: P700755_001882.
- D-Glyceraldehyde 3-phosphate + Sedoheptulose 7-phosphate <=> D-Erythrose 4-phosphate + D-Fructose 6-phosphate. Sedoheptulose 7-phosphate + D-Glyceraldehyde 3-phosphate <=> D-Erythrose 4-phosphate + D-Fructose 6-phosphate (R08575, EC 2.2.1.2). Catalysed by transaldolase: P700755_000503.
- D-Fructose 6-phosphate <=> D-Fructose 1,6-bisphosphate. D-Fructose 1,6-bisphosphate + H2O <=> D-Fructose 6-phosphate + Orthophosphate (R00762, EC 3.1.3.11). Catalysed by fructose-1,6-bisphosphatase I: P700755_002467.
- 2-Oxoadipate <=> Glutaryl-CoA. 2-Oxoadipate + CoA + NAD+ <=> Glutaryl-CoA + CO2 + NADH + H+ (R01933, EC 1.2.1.-). Catalysed by dihydrolipoyl dehydrogenase: P700755_003260, P700755_003352; 2-oxoglutarate dehydrogenase E2 component (dihydrolipoamide succinyltransferase): P700755_000789, P700755_002442, P700755_003187.
- Glutaryl-CoA <=> Crotonoyl-CoA. Glutaryl-CoA + Electron-transferring flavoprotein <=> Crotonoyl-CoA + Reduced electron-transferring flavoprotein + CO2 (R02488, EC 1.3.8.6). Catalysed by glutaryl-CoA dehydrogenase: P700755_002321.
- Indole <=> L-Tryptophan. L-Serine + Indole <=> L-Tryptophan + H2O (R00674, EC 4.2.1.20). Catalysed by tryptophan synthase alpha chain: P700755_002555; tryptophan synthase beta chain: P700755_002554.
- S-Adenosyl-L-methionine <=> S-Adenosylmethioninamine. S-Adenosyl-L-methionine + H+ <=> S-Adenosylmethioninamine + CO2 (R00178, EC 4.1.1.50). Catalysed by S-adenosylmethionine decarboxylase: P700755_000225.
- L-Arginine <=> Agmatine. L-Arginine <=> Agmatine + CO2 (R00566, EC 4.1.1.19). Catalysed by arginine decarboxylase: P700755_002303.
- Agmatine <=> N-Carbamoylputrescine. Agmatine + H2O <=> N-Carbamoylputrescine + Ammonia (R01416, EC 3.5.3.12). Catalysed by agmatine deiminase: P700755_002944, P700755_002975.
- N1-(3-Aminopropyl)agmatine <=> Spermidine. N1-(3-Aminopropyl)agmatine + H2O <=> Spermidine + Urea (R10347, EC 3.5.3.24). Catalysed by N1-aminopropylagmatine ureohydrolase: P700755_002304.
- Propanoyl-CoA <=> (S)-Methylmalonyl-CoA. ATP + Propanoyl-CoA + HCO3- <=> ADP + Orthophosphate + (S)-Methylmalonyl-CoA (R01859, EC 6.4.1.3). Catalysed by propionyl-CoA carboxylase beta subunit: P700755_003251.
- Prephenate <=> 3-(4-Hydroxyphenyl)pyruvate. Prephenate + NAD+ <=> 3-(4-Hydroxyphenyl)pyruvate + CO2 + NADH + H+ (R01728, EC 1.3.1.12). Catalysed by prephenate dehydrogenase: P700755_001671.
- Isocitrate <=> Oxalosuccinate. Isocitrate + NADP+ <=> Oxalosuccinate + NADPH + H+ (R01899, EC 1.1.1.42). Catalysed by isocitrate dehydrogenase: P700755_002498, P700755_003344.
- Oxalosuccinate <=> 2-Oxoglutarate. Oxalosuccinate <=> 2-Oxoglutarate + CO2 (R00268, EC 1.1.1.42). Catalysed by isocitrate dehydrogenase: P700755_002498, P700755_003344.
- (S)-Malate <=> Fumarate. (S)-Malate <=> Fumarate + H2O (R01082, EC 4.2.1.2). Catalysed by fumarate hydratase, class II: P700755_000508.
- D-Glucose 1-phosphate <=> alpha-D-Glucose 6-phosphate (R00959, EC 5.4.2.2). Catalysed by phosphoglucomutase: P700755_003246.
- alpha-D-Glucose 6-phosphate <=> beta-D-Glucose 6-phosphate (R02739, EC 5.3.1.9). Catalysed by glucose-6-phosphate isomerase: P700755_003517.
- alpha-D-Glucose 6-phosphate <=> beta-D-Fructose 6-phosphate (R02740, EC 5.3.1.9). Catalysed by glucose-6-phosphate isomerase: P700755_003517.
- alpha-D-Glucose 6-phosphate <=> D-Fructose 6-phosphate (R13199, EC 5.3.1.9). Catalysed by glucose-6-phosphate isomerase: P700755_003517.
- D-Glucose 1-phosphate <=> D-Glucose 6-phosphate (R08639, EC 5.4.2.2). Catalysed by phosphoglucomutase: P700755_003246.
- D-Glucono-1,5-lactone <=> D-Gluconic acid. D-Glucono-1,5-lactone + H2O <=> D-Gluconic acid (R01519, EC 3.1.1.17). Catalysed by gluconolactonase: P700755_000276.
- D-Glucose 6-phosphate <=> D-Fructose 6-phosphate (R00771, EC 5.3.1.9). Catalysed by glucose-6-phosphate isomerase: P700755_003517.
- alpha,alpha-Trehalose <=> D-Glucose. alpha,alpha-Trehalose + H2O <=> 2 D-Glucose (R00010, EC 3.2.1.28). Catalysed by alpha,alpha-trehalase: P700755_001303.
- L-Homoserine <=> O-Succinyl-L-homoserine. Succinyl-CoA + L-Homoserine <=> CoA + O-Succinyl-L-homoserine (R01777, EC 2.3.1.46). Catalysed by homoserine O-acetyltransferase/O-succinyltransferase: P700755_001339.
- Succinate <=> Succinyl-CoA. ATP + Succinate + CoA <=> ADP + Orthophosphate + Succinyl-CoA (R00405, EC 6.2.1.5). Catalysed by succinyl-CoA synthetase alpha subunit: P700755_003870; succinyl-CoA synthetase beta subunit: P700755_003101.
- Succinate <=> Fumarate. Quinone + Succinate <=> Hydroquinone + Fumarate (R02164, EC 1.3.5.1). Catalysed by succinate dehydrogenase flavoprotein subunit: P700755_002052; succinate dehydrogenase iron-sulfur subunit: P700755_002053; succinate dehydrogenase cytochrome b subunit: P700755_002051.
- L-Threonine <=> Glycine. L-Threonine <=> Glycine + Acetaldehyde (R00751, EC 4.1.2.48). Catalysed by threonine aldolase: P700755_000504.
- L-Threonine <=> 2-Oxobutanoate. L-Threonine <=> 2-Oxobutanoate + Ammonia (R00996, EC 4.3.1.19). Catalysed by threonine dehydratase: P700755_000063.
- Links Echinenone and 3'-Hydroxyechinenone. Echinenone + 2 Reduced ferredoxin + H+ + Oxygen <=> 3'-Hydroxyechinenone + 2 Oxidized ferredoxin + H2O (R07561, EC 1.14.15.24). Catalysed by beta-carotene 3-hydroxylase: P700755_000614.
- Links 3'-Hydroxyechinenone and Adonixanthin. 3'-Hydroxyechinenone + 2 Reduced ferredoxin + H+ + Oxygen <=> Adonixanthin + 2 Oxidized ferredoxin + H2O (R07569, EC 1.14.15.24). Catalysed by beta-carotene 3-hydroxylase: P700755_000614.
- Echinenone <=> 3-Hydroxyechinenone. Echinenone + 2 Reduced ferredoxin + H+ + Oxygen <=> 3-Hydroxyechinenone + 2 Oxidized ferredoxin + H2O (R07562, EC 1.14.15.24). Catalysed by beta-carotene 3-hydroxylase: P700755_000614.
- 3-Hydroxyechinenone <=> Adonixanthin. 3-Hydroxyechinenone + 2 Reduced ferredoxin + H+ + Oxygen <=> Adonixanthin + 2 Oxidized ferredoxin + H2O (R07570, EC 1.14.15.24). Catalysed by beta-carotene 3-hydroxylase: P700755_000614.
- Fe-coproporphyrin III <=> Coproporphyrin III. Fe-coproporphyrin III + 2 H+ <=> Coproporphyrin III + Fe2+ (R11329, EC 4.99.1.9). Catalysed by protoporphyrin/coproporphyrin ferrochelatase: P700755_002099.
- Aminofructose 6-phosphate <=> Iminoerythrose 4-phosphate. Aminofructose 6-phosphate + D-Ribose 5-phosphate <=> Iminoerythrose 4-phosphate + Sedoheptulose 7-phosphate (R06590, EC 2.2.1.1). Catalysed by transketolase: P700755_002610, P700755_002611.
- 4,4'-Diaponeurosporene <=> 4,4'-Diaponeurosporenic acid. 4,4'-Diaponeurosporene + 3 Reduced acceptor + 3 Oxygen <=> 4,4'-Diaponeurosporenic acid + 3 Acceptor + 4 H2O (R07654). Catalysed by diapolycopene oxygenase: P700755_000615.
- 4,4'-Diapolycopene <=> 4,4'-Diapolycopenedial. 4,4'-Diapolycopene + 4 Reduced acceptor + 4 Oxygen <=> 4,4'-Diapolycopenedial + 4 Acceptor + 6 H2O (R09671, EC 1.14.99.44). Catalysed by diapolycopene oxygenase: P700755_000615.
- AMP <=> ADP. ATP + AMP <=> 2 ADP (R00127, EC 2.7.4.3). Catalysed by adenylate kinase: P700755_000347.
- IMP <=> 1-(5'-Phosphoribosyl)-5-formamido-4-imidazolecarboxamide. IMP + H2O <=> 1-(5'-Phosphoribosyl)-5-formamido-4-imidazolecarboxamide (R01127, EC 3.5.4.10). Catalysed by phosphoribosylaminoimidazolecarboxamide formyltransferase / IMP cyclohydrolase: P700755_002293.
- IMP <=> Xanthosine 5'-phosphate. IMP + NAD+ + H2O <=> Xanthosine 5'-phosphate + NADH + H+ (R01130, EC 1.1.1.205). Catalysed by IMP dehydrogenase: P700755_002655.
- Xanthosine 5'-phosphate <=> Xanthine. Xanthosine 5'-phosphate + Diphosphate <=> Xanthine + 5-Phospho-alpha-D-ribose 1-diphosphate (R02142, EC 2.4.2.8). Catalysed by hypoxanthine phosphoribosyltransferase: P700755_000346.
- Xanthosine 5'-phosphate <=> Xanthosine. Xanthosine 5'-phosphate + H2O <=> Xanthosine + Orthophosphate (R02719, EC 3.1.3.5). Catalysed by 5'-nucleotidase: P700755_000575, P700755_000943; 5'/3'-nucleotidase: P700755_001286.
- Xanthosine <=> Xanthine. Xanthosine + Orthophosphate <=> Xanthine + alpha-D-Ribose 1-phosphate (R02297, EC 2.4.2.1). Catalysed by purine-nucleoside phosphorylase: P700755_002149; purine-nucleoside phosphorylase: P700755_003690.
- L-Asparagine <=> L-Aspartate. L-Asparagine + H2O <=> L-Aspartate + Ammonia (R00485, EC 3.5.1.1). Catalysed by L-asparaginase: P700755_002449; L-asparaginase / beta-aspartyl-peptidase: P700755_001535.
- Sulfate <=> Adenylyl sulfate. ATP + Sulfate <=> Diphosphate + Adenylyl sulfate (R00529, EC 2.7.7.4). Catalysed by sulfate adenylyltransferase subunit 1: P700755_002294; sulfate adenylyltransferase subunit 2: P700755_002295.
- L-Asparagine <=> L-Aspartate. ATP + L-Aspartate + L-Glutamine + H2O <=> AMP + Diphosphate + L-Asparagine + L-Glutamate (R00578, EC 6.3.5.4). Catalysed by asparagine synthase (glutamine-hydrolysing): P700755_000047.
- N-Acetylornithine <=> L-Ornithine. N-Acetylornithine + H2O <=> Acetate + L-Ornithine (R00669, EC 3.5.1.16). Catalysed by acetylornithine deacetylase: P700755_000055.
- Ethanol <=> Acetaldehyde. Ethanol + NADP+ <=> Acetaldehyde + NADPH + H+ (R00746, EC 1.1.1.2). Catalysed by alcohol dehydrogenase (NADP+): P700755_003470; alcohol dehydrogenase (NADP+): P700755_001563.
- 5-Phosphoribosylamine <=> 5-Phospho-alpha-D-ribose 1-diphosphate. 5-Phosphoribosylamine + Diphosphate + L-Glutamate <=> L-Glutamine + 5-Phospho-alpha-D-ribose 1-diphosphate + H2O (R01072, EC 2.4.2.14). Catalysed by amidophosphoribosyltransferase: P700755_002080.
- L-Leucine <=> 4-Methyl-2-oxopentanoate. L-Leucine + 2-Oxoglutarate <=> 4-Methyl-2-oxopentanoate + L-Glutamate (R01090, EC 2.6.1.42). Catalysed by branched-chain amino acid aminotransferase: P700755_002557, P700755_003701.
- Butanoyl-CoA <=> Crotonoyl-CoA. Butanoyl-CoA + FAD <=> FADH2 + Crotonoyl-CoA (R01175, EC 1.3.8.7). Catalysed by acyl-CoA dehydrogenase: P700755_003772.
- N-Acetylornithine <=> N-Acetyl-L-glutamate 5-semialdehyde. N-Acetylornithine + 2-Oxoglutarate <=> N-Acetyl-L-glutamate 5-semialdehyde + L-Glutamate (R02283, EC 2.6.1.11). Catalysed by acetylornithine/N-succinyldiaminopimelate aminotransferase: P700755_000058, P700755_000513.
- Prunasin <=> Mandelonitrile. Prunasin + H2O <=> Mandelonitrile + D-Glucose (R02558, EC 3.2.1.21). Catalysed by beta-glucosidase: P700755_001556.
- Prunasin <=> Amygdalin. Prunasin + D-Glucose <=> Amygdalin + H2O (R02985, EC 3.2.1.21). Catalysed by beta-glucosidase: P700755_001556.
- (S)-3-Hydroxybutanoyl-CoA <=> Crotonoyl-CoA. (S)-3-Hydroxybutanoyl-CoA <=> Crotonoyl-CoA + H2O (R03026, EC 4.2.1.150). Catalysed by short-chain-enoyl-CoA hydratase: P700755_002103.
- (S)-2-Methylbutanoyl-CoA <=> 2-Methylbut-2-enoyl-CoA. (S)-2-Methylbutanoyl-CoA + Acceptor <=> 2-Methylbut-2-enoyl-CoA + Reduced acceptor (R03172, EC 1.3.8.7). Catalysed by acyl-CoA dehydrogenase: P700755_003772.
- 5-Phosphoribosylamine <=> 5'-Phosphoribosylglycinamide. ATP + 5-Phosphoribosylamine + Glycine <=> ADP + Orthophosphate + 5'-Phosphoribosylglycinamide (R04144, EC 6.3.4.13). Catalysed by phosphoribosylamine---glycine ligase: P700755_001972.
- 5'-Phosphoribosylglycinamide <=> 5'-Phosphoribosyl-N-formylglycinamide. 10-Formyltetrahydrofolate + 5'-Phosphoribosylglycinamide <=> Tetrahydrofolate + 5'-Phosphoribosyl-N-formylglycinamide (R04325, EC 2.1.2.2). Catalysed by phosphoribosylglycinamide formyltransferase 1: P700755_002077.
- 5'-Phosphoribosyl-N-formylglycinamide <=> 2-(Formamido)-N1-(5'-phosphoribosyl)acetamidine. ATP + 5'-Phosphoribosyl-N-formylglycinamide + L-Glutamine + H2O <=> ADP + Orthophosphate + 2-(Formamido)-N1-(5'-phosphoribosyl)acetamidine + L-Glutamate (R04463, EC 6.3.5.3). Catalysed by phosphoribosylformylglycinamidine synthase: P700755_003392.
- 2-(Formamido)-N1-(5'-phosphoribosyl)acetamidine <=> Aminoimidazole ribotide. ATP + 2-(Formamido)-N1-(5'-phosphoribosyl)acetamidine <=> ADP + Orthophosphate + Aminoimidazole ribotide (R04208, EC 6.3.3.1). Catalysed by phosphoribosylformylglycinamidine cyclo-ligase: P700755_002896.
- Aminoimidazole ribotide <=> 5-Carboxyamino-1-(5-phospho-D-ribosyl)imidazole. ATP + Aminoimidazole ribotide + HCO3- <=> ADP + Orthophosphate + 5-Carboxyamino-1-(5-phospho-D-ribosyl)imidazole (R07404, EC 6.3.4.18). Catalysed by 5-(carboxyamino)imidazole ribonucleotide synthase: P700755_000350.
- 5-Carboxyamino-1-(5-phospho-D-ribosyl)imidazole <=> 1-(5-Phospho-D-ribosyl)-5-amino-4-imidazolecarboxylate (R07405, EC 5.4.99.18). Catalysed by 5-(carboxyamino)imidazole ribonucleotide mutase: P700755_000351.
- 1-(5-Phospho-D-ribosyl)-5-amino-4-imidazolecarboxylate <=> 1-(5'-Phosphoribosyl)-5-amino-4-(N-succinocarboxamide)-imidazole. ATP + 1-(5-Phospho-D-ribosyl)-5-amino-4-imidazolecarboxylate + L-Aspartate <=> ADP + Orthophosphate + 1-(5'-Phosphoribosyl)-5-amino-4-(N-succinocarboxamide)-imidazole (R04591, EC 6.3.2.6). Catalysed by phosphoribosylaminoimidazole-succinocarboxamide synthase: P700755_000401.
- 1-(5'-Phosphoribosyl)-5-amino-4-(N-succinocarboxamide)-imidazole <=> 1-(5'-Phosphoribosyl)-5-amino-4-imidazolecarboxamide. 1-(5'-Phosphoribosyl)-5-amino-4-(N-succinocarboxamide)-imidazole <=> Fumarate + 1-(5'-Phosphoribosyl)-5-amino-4-imidazolecarboxamide (R04559, EC 4.3.2.2). Catalysed by adenylosuccinate lyase: P700755_003454.
- 1-(5'-Phosphoribosyl)-5-amino-4-imidazolecarboxamide <=> 1-(5'-Phosphoribosyl)-5-formamido-4-imidazolecarboxamide. 10-Formyltetrahydrofolate + 1-(5'-Phosphoribosyl)-5-amino-4-imidazolecarboxamide <=> Tetrahydrofolate + 1-(5'-Phosphoribosyl)-5-formamido-4-imidazolecarboxamide (R04560, EC 2.1.2.3). Catalysed by phosphoribosylaminoimidazolecarboxamide formyltransferase / IMP cyclohydrolase: P700755_002293.
- 2-Octaprenyl-6-methoxy-1,4-benzoquinone <=> 2-Octaprenyl-3-methyl-6-methoxy-1,4-benzoquinone. 2-Octaprenyl-6-methoxy-1,4-benzoquinone + S-Adenosyl-L-methionine <=> 2-Octaprenyl-3-methyl-6-methoxy-1,4-benzoquinone + S-Adenosyl-L-homocysteine (R04990). Catalysed by demethylmenaquinone methyltransferase / 2-methoxy-6-polyprenyl-1,4-benzoquinol methylase: P700755_000080.
- Sucrose <=> D-Fructose. Sucrose + H2O <=> D-Fructose + D-Glucose (R00801, EC 3.2.1.20). Catalysed by alpha-glucosidase: P700755_001229.
- UDP-glucose <=> alpha,alpha'-Trehalose 6-phosphate. UDP-glucose + alpha-D-Glucose 6-phosphate <=> UDP + alpha,alpha'-Trehalose 6-phosphate (R02737, EC 2.4.1.15). Catalysed by trehalose 6-phosphate synthase/phosphatase: P700755_001104.
- alpha,alpha'-Trehalose 6-phosphate <=> alpha,alpha-Trehalose. alpha,alpha'-Trehalose 6-phosphate + H2O <=> alpha,alpha-Trehalose + Orthophosphate (R02778, EC 3.1.3.12). Catalysed by trehalose 6-phosphate synthase/phosphatase: P700755_001104.
- (S)-3-Methyl-2-oxopentanoic acid + Enzyme N6-(lipoyl)lysine <=> [Dihydrolipoyllysine-residue (2-methylpropanoyl)transferase] S-(2-methylbutanoyl)dihydrolipoyllysine + CO2 (R04225, EC 1.2.4.4). Catalysed by 2-oxoisovalerate dehydrogenase E1 component: P700755_000488, P700755_000787.
- Prephytoene diphosphate <=> all-trans-Phytoene + Diphosphate (R07270, EC 2.5.1.32). Catalysed by 15-cis-phytoene synthase: P700755_000613.
- Enzyme N6-(dihydrolipoyl)lysine + NAD+ <=> Enzyme N6-(lipoyl)lysine + NADH + H+ (R07618, EC 1.8.1.4). Catalysed by dihydrolipoyl dehydrogenase: P700755_003260, P700755_003352.

Modules complete in this genome:
- Lysine biosynthesis, DAP aminotransferase pathway, aspartate => lysine (M00527)
- Valine/isoleucine biosynthesis, pyruvate => valine / 2-oxobutanoate => isoleucine (M00019)
- Tryptophan biosynthesis, chorismate => tryptophan (M00023)
- C10-C20 isoprenoid biosynthesis, bacteria (M00364)
- Histidine biosynthesis, PRPP => histidine (M00026)
- Glyoxylate cycle (M00012)
- Threonine biosynthesis, aspartate => homoserine => threonine (M00018)
- Heme biosynthesis, plants and bacteria, glutamate => heme (M00121)
- Lycopene biosynthesis, geranylgeranyl-PP => lycopene (M00097)
- Leucine biosynthesis, 2-oxoisovalerate => 2-oxoisocaproate (M00432)
- dTDP-L-Rha biosynthesis, Glc-1P => dTDP-L-Rha (M00793)
- Zeaxanthin biosynthesis, lycopene => beta-carotene => zeaxanthin (M01045)

Related pathways:
- Glycolysis / Gluconeogenesis; Citrate cycle (TCA cycle); Pentose phosphate pathway; Ascorbate and aldarate metabolism; Ubiquinone and other terpenoid-quinone biosynthesis; Arginine biosynthesis; Purine metabolism; Alanine, aspartate and glutamate metabolism; Glycine, serine and threonine metabolism; Monobactam biosynthesis; Cysteine and methionine metabolism; Valine, leucine and isoleucine degradation; Valine, leucine and isoleucine biosynthesis; Lysine biosynthesis; Carbapenem biosynthesis; Histidine metabolism; Tryptophan metabolism; Phenylalanine, tyrosine and tryptophan biosynthesis; Novobiocin biosynthesis; Cyanoamino acid metabolism; Starch and sucrose metabolism; Streptomycin biosynthesis; Polyketide sugar unit biosynthesis; Acarbose and validamycin biosynthesis; Glycerophospholipid metabolism; alpha-Linolenic acid metabolism; Glyoxylate and dicarboxylate metabolism; Butanoate metabolism; Riboflavin metabolism; Pantothenate and CoA biosynthesis; Porphyrin metabolism; Terpenoid backbone biosynthesis; Carotenoid biosynthesis; Biosynthesis of various plant secondary metabolites
